One subsystem of AGORA2 Bacillus thuringiensis serovar huazhongensis BGSC 4BD1, a genome-scale metabolic model of Bacillus thuringiensis serovar huazhongensis BGSC 4BD1, version 2.01: 4 reactions and 3 genes.

1. Aminobutyraldehyde Dehydrogenase, EC 1.2.1.-, 1.2.1.19, 1.2.1.3
   4-Aminobutanal + H2O + NAD+ -> 4-Aminobutanoate + 2 H+ + NADH  (cytosol)
   Genes: BTHUR0011_RS05935 or BTHUR0011_RS17015

2. 4-Aminobutyraldehyde:nad[c]+ oxidoreductase, EC 1.2.1.3
   4-Aminobutanal + H2O + NADP+ <-> 4-Aminobutanoate + 2 H+ + NADPH  (cytosol)
   Genes: BTHUR0011_RS17015 or BTHUR0011_RS05935

3. Aspartate 1-Decarboxylase, EC 4.1.1.11, 4.1.1.15
   L-aspartate + H+ -> beta-alanine + CO2  (cytosol)
   Genes: 527030.3.2932.peg

4. Beta-Aminopropion Aldehyde:NAD+ Oxidoreductase
   beta-Aminopropion aldehyde + H2O + NAD+ -> beta-alanine + 2 H+ + NADH  (cytosol)
   Genes: BTHUR0011_RS05935 or BTHUR0011_RS17015

Subsystem: Beta-alanine metabolism